SRR9205642.asm1 (Gibbons-Lab/2021_microbiome_course_data): Methylglyoxal Metabolism
Organism: an organism or community that the file does not name
8 reactions and 13 genes.
The model file names no subsystems; reactions are grouped by the subsystem or pathway that their identifiers have in BiGG, VMH, KEGG or MetaCyc, so a group may be only a fragment of its pathway.

1. Aminoacetone:oxygen oxidoreductase(deaminating)(flavin-containing) (AACTOOR), EC 1.4.3.21, 1.4.3.4, 1.4.3.6
   Aminoacetone + H2O + O2 => Hydrogen peroxide + Methylglyoxal + Ammonium  (cytosol)

2. Aldose reductase (methylglyoxal) (ALR2), EC 1.1.1.-
   H+ + Methylglyoxal + Nicotinamide adenine dinucleotide phosphate - reduced => Acetol cytosol + Nicotinamide adenine dinucleotide phosphate  (cytosol)
   Genes: k141_0_6 or k141_17_538 or k141_18_16 or k141_18_21 or k141_29_19 or k141_37_370 or k141_37_372 or k141_37_392

3. D-Lactaldehyde:NAD+ 1-oxidoreductase (LALDO2x), EC 1.1.1.78, 1.1.1.79
   H+ + Methylglyoxal + Nicotinamide adenine dinucleotide - reduced => D-Lactaldehyde + Nicotinamide adenine dinucleotide  (cytosol)
   Genes: k141_17_538 or k141_37_372

4. Lacaldehyde reductase (R-propane-1,2-diol forming) (LCARR), EC 1.1.1.77
   H+ + D-Lactaldehyde + Nicotinamide adenine dinucleotide - reduced <=> (R)-Propane-1,2-diol + Nicotinamide adenine dinucleotide  (cytosol)
   Genes: k141_17_21 or k141_17_538 or k141_37_372

5. L-Lactaldehyde:NADP+ 1-oxidoreductase (LALDO3), EC 1.1.1.283, 1.2.1.49
   H+ + Methylglyoxal + Nicotinamide adenine dinucleotide phosphate - reduced => L-Lactaldehyde + Nicotinamide adenine dinucleotide phosphate  (cytosol)
   Genes: k141_18_21

6. Lactoylglutathione lyase (LGTHL), EC 4.4.1.5
   Reduced glutathione + Methylglyoxal => (R)-S-Lactoylglutathione  (cytosol)
   Genes: k141_34_29

7. Hydroxyacylglutathione hydrolase (GLYOX), EC 3.1.2.6
   H2O + (R)-S-Lactoylglutathione => Reduced glutathione + H+ + D-Lactate  (cytosol)
   Genes: k141_18_22 or k141_37_291

8. Methylglyoxal synthase (MGSA), EC 4.2.3.3
   Dihydroxyacetone phosphate => Methylglyoxal + Phosphate  (cytosol)
   Genes: k141_40_80 (can also be spontaneous)

Genes: k141_0_6, k141_17_538, k141_18_16, k141_18_21, k141_29_19, k141_37_370, k141_37_372, k141_37_392, k141_18_22, k141_37_291, k141_17_21, k141_34_29, k141_40_80